D-galactose detoxification in an organism or community that the file does not name
Subsystem of output_orthofinder_from_IAI1 (PaulineGHG/aucomana), a genome-scale metabolic model of an organism or community that the file does not name. It holds 3 reactions and 3 genes.

1. galactokinase (GALACTOKIN-RXN)
   α-D-galactopyranose + ATP <=> H+ + α-D-galactose 1-phosphate + ADP  (cytosol)
   Genes: UTI89_C0754

2. galactose-1-phosphate uridylyltransferase (UTPHEXPURIDYLYLTRANS-RXN)
   H+ + UTP + α-D-galactose 1-phosphate <=> UDP-α-D-galactose + diphosphate  (cytosol)
   Genes: UTI89_C0755

3. UDP-galactose-4-epimerase (UDPGLUCEPIM-RXN)
   UDP-α-D-glucose <=> UDP-α-D-galactose  (cytosol)
   Genes: (UTI89_C0756) or (UTI89_C0756)

Genes: UTI89_C0754, UTI89_C0756, UTI89_C0755